Cardiolipin Biosynthesis CL(12:0/i-12:0/17:0/i-21:0) (PW194438)

Organism: Homo sapiens
Category: Metabolic

Summary
Cardiolipin (CL) is an important component of the inner mitochondrial membrane where it constitutes about 20% of the total lipid composition. It is essential for the optimal function of numerous enzymes that are involved in mitochondrial energy metabolism (Wikipedia). Cardiolipin biosynthesis occurs mainly in the mitochondria, but there also exists an alternative synthesis route for CDP-diacylglycerol that takes place in the endoplasmic reticulum. This second route may supplement this pathway. All membrane-localized enzymes are coloured dark green in the image. First, dihydroxyacetone phosphate (or glycerone phosphate) from glycolysis is used by the cytosolic enzyme glycerol-3-phosphate dehydrogenase [NAD(+)] to synthesize sn-glycerol 3-phosphate. Second, the mitochondrial outer membrane enzyme glycerol-3-phosphate acyltransferase esterifies an acyl-group to the sn-1 position of sn-glycerol 3-phosphate to form 1-acyl-sn-glycerol 3-phosphate (lysophosphatidic acid or LPA). Third, the enzyme 1-acyl-sn-glycerol-3-phosphate acyltransferase converts LPA into phosphatidic acid (PA or 1,2-diacyl-sn-glycerol 3-phosphate) by esterifying an acyl-group to the sn-2 position of the glycerol backbone. PA is then transferred to the inner mitochondrial membrane to continue cardiolipin synthesis. Fourth, magnesium-dependent phosphatidate cytidylyltransferase catalyzes the conversion of PA into CDP-diacylglycerol. Fifth, CDP-diacylglycerol--glycerol-3-phosphate 3-phosphatidyltransferase synthesizes phosphatidylglycerophosphate (PGP). Sixth, phosphatidylglycerophosphatase and protein-tyrosine phosphatase dephosphorylates PGP to form phosphatidylglycerol (PG). Last, cardiolipin synthase catalyzes the synthesis of cardiolipin by transferring a phosphatidyl group from a second CDP-diacylglycerol to PG. It requires a divalent metal cation cofactor.

References
PMID 16678169, PMID 21173190, PMID 22409430, PMID 16460752